Pentose phosphate pathway in Shewanella oneidensis MR-1
Subsystem of KBase model GCF_000146165.2, a genome-scale metabolic model of Shewanella oneidensis MR-1. It holds 16 reactions and 15 genes.
The model file names no subsystems; reactions are grouped by the subsystem or pathway that their identifiers have in BiGG, VMH, KEGG or MetaCyc, so a group may be only a fragment of its pathway.

1. ATP:D-ribose 5-phosphotransferase (rxn00772_c0), EC 2.7.1.15
   ATP + D-Ribose <-> ADP + H+ + ribose-5-phosphate  (cytosol)
   Genes: SO_0810

2. D-ribose-5-phosphate aldose-ketose-isomerase (rxn00777_c0), EC 5.3.1.6
   ribose-5-phosphate <-> D-Ribulose5-phosphate  (cytosol)
   Genes: SO_1150

3. D-Ribulose-5-phosphate 3-epimerase (rxn01116_c0), EC 5.1.3.1
   D-Ribulose5-phosphate <-> D-Xylulose5-phosphate  (cytosol)
   Genes: SO_0292

4. D-Xylulose 5-phosphate D-glyceraldehyde-3-phosphate-lyase (adding phosphate; acetyl-phosphate-forming) (rxn01187_c0), EC 4.1.2.22, 4.1.2.9
   Phosphate + D-Xylulose5-phosphate -> H2O + Glyceraldehyde3-phosphate + Acetylphosphate  (cytosol)
   Genes: SO_3542

5. 2-dehydro-3-deoxy-D-gluconate-6-phosphate D-glyceraldehyde-3-phosphate-lyase (rxn03884_c0), EC 4.1.2.-, 4.1.2.14
   2-Keto-3-deoxy-6-phosphogluconate <-> Pyruvate + Glyceraldehyde3-phosphate  (cytosol)
   Genes: SO_2486

6. sedoheptulose-7-phosphate:D-glyceraldehyde-3-phosphate glyceronetransferase (rxn01333_c0), EC 2.2.1.2
   Glyceraldehyde3-phosphate + Sedoheptulose7-phosphate <-> D-fructose-6-phosphate + D-Erythrose4-phosphate  (cytosol)
   Genes: SO_3546

7. 2-deoxy-D-ribose-5-phosphate acetaldehyde-lyase (D-glyceraldehyde-3-phosphate-forming) (rxn00784_c0), EC 4.1.2.4
   deoxyribose-5-phosphate <-> Acetaldehyde + Glyceraldehyde3-phosphate  (cytosol)
   Genes: SO_1217

8. Sedoheptulose-7-phosphate:D-glyceraldehyde-3-phosphate glycolaldehyde transferase (rxn01200_c0), EC 2.2.1.1
   Glyceraldehyde3-phosphate + Sedoheptulose7-phosphate <-> ribose-5-phosphate + D-Xylulose5-phosphate  (cytosol)
   Genes: SO_0930

9. ATP:D-ribose-5-phosphate diphosphotransferase (rxn00770_c0), EC 2.7.6.1
   ATP + ribose-5-phosphate <-> AMP + H+ + PRPP  (cytosol)
   Genes: SO_1980 and SO_3837

10. D-Ribose 1,5-phosphomutase (rxn00778_c0), EC 5.4.2.2, 5.4.2.7
   Ribose 1-phosphate <-> ribose-5-phosphate  (cytosol)
   Genes: SO_1219

11. 2-Deoxy-D-ribose 1-phosphate 1,5-phosphomutase (rxn01986_c0), EC 5.4.2.7
   deoxyribose-1-phosphate <-> deoxyribose-5-phosphate  (cytosol)
   Genes: SO_1219

12. Deoxyribokinase (rxn01987_c0), EC 2.7.1.15
   ADP + H+ + deoxyribose-5-phosphate <-> ATP + Thyminose  (cytosol)
   Genes: SO_0810

13. beta-D-Glucose-6-phosphate:NADP+ 1-oxoreductase (rxn01975_c0), EC 1.1.1.49
   NADP + beta-D-Glucose 6-phosphate <-> NADPH + H+ + 6-phospho-D-glucono-1-5-lactone  (cytosol)
   Genes: SO_2489

14. 6-Phospho-D-glucono-1,5-lactone lactonohydrolase (rxn01476_c0), EC 3.1.1.31
   H2O + 6-phospho-D-glucono-1-5-lactone -> H+ + 6-Phospho-D-gluconate  (cytosol)
   Genes: SO_2488

15. 6-Phospho-D-gluconate hydro-lyase(2-dehydro-3-deoxy-6-phospho-D-gluconate-forming) (rxn01477_c0), EC 4.2.1.12
   6-Phospho-D-gluconate -> H2O + 2-Keto-3-deoxy-6-phosphogluconate  (cytosol)
   Genes: SO_2487

16. 6-Phospho-D-gluconate:NADP+ 2-oxidoreductase (decarboxylating) (rxn01115_c0), EC 1.1.1.351, 1.1.1.44
   NADP + 6-Phospho-D-gluconate -> NADPH + CO2 + D-Ribulose5-phosphate  (cytosol)
   Genes: SO_1902